Glycine, serine and threonine metabolism in Helicobacter pylori (strain SouthAfrica7)
Subsystem of Path2Models BMID000000142827, a genome-scale metabolic model of Helicobacter pylori (strain SouthAfrica7). It holds 15 reactions and 13 genes.
The model assigns no subsystems; reactions are grouped by the KEGG pathway of their KEGG reaction, so a group may be only a fragment of its pathway. Arrows are two-way because the pipeline did not curate directions.

1. 3-Phospho-D-glycerate:NAD+ 2-oxidoreductase, EC 1.1.1.95
   H(+) + NADH(2-) + 3-phospho-hydroxypyruvate <-> 3-phospho-D-glycerate + NAD(+)  (intracellular)
   Genes: HPSA_05110
   KEGG R01513

2. 2-Phospho-D-glycerate 2,3-phosphomutase, EC 5.4.2.1, 5.4.2.4
   3-phospho-D-glycerate <-> 2-phospho-D-glycerate  (intracellular)
   Genes: HPSA_04890
   KEGG R01518

3. L-Homoserine:NAD+ oxidoreductase, EC 1.1.1.3
   H(+) + NADH(2-) + L-aspartate 4-semialdehyde <-> L-homoserine zwitterion + NAD(+)  (intracellular)
   Genes: HPSA_03975
   KEGG R01773

4. ATP:L-homoserine O-phosphotransferase, EC 2.7.1.39
   H(+) + O-phosphonato-L-homoserine(2-) + ADP <-> ATP + L-homoserine zwitterion  (intracellular)
   Genes: HPSA_02005
   KEGG R01771

5. L-homoserine:NADP+ oxidoreductase, EC 1.1.1.3
   H(+) + L-aspartate 4-semialdehyde + NADPH <-> L-homoserine zwitterion + NADP(+)  (intracellular)
   Genes: HPSA_03975
   KEGG R01775

6. L-Aspartate-4-semialdehyde:NADP+ oxidoreductase (phosphorylating), EC 1.2.1.11
   H(+) + 4-phosphonato-L-aspartic acid(2-) + NADPH <-> L-aspartate 4-semialdehyde + NADP(+) + phosphate  (intracellular)
   Genes: HPSA_05835
   KEGG R02291

7. ATP:L-aspartate 4-phosphotransferase, EC 2.7.2.4
   ATP + L-aspartate(1-) <-> 4-phosphonato-L-aspartic acid(2-) + ADP  (intracellular)
   Genes: HPSA_06035
   KEGG R00480

8. O-phospho-L-serine phosphohydrolase, EC 3.1.3.2, 3.1.3.26, 3.1.3.3, 3.1.3.8
   H2O + O-phospho-L-serine <-> L-serine + phosphate  (intracellular)
   Genes: HPSA_03085
   KEGG R00582

9. 5,10-Methylenetetrahydrofolate:glycine hydroxymethyltransferase, EC 2.1.2.1
   (6R)-5,10-methylenetetrahydrofolate + H2O + glycine <-> L-serine + (6S)-5,6,7,8-tetrahydrofolate  (intracellular)
   Genes: HPSA_00930
   KEGG R00945

10. L-serine ammonia-lyase, EC 4.2.1.13, 4.3.1.15, 4.3.1.17, 4.3.1.19
   NH4(+) + pyruvate <-> L-serine  (intracellular)
   Genes: HPSA_00665
   KEGG R00220

11. CDP-diacylglycerol:L-serine 3-phosphatidyltransferase, EC 2.7.8.8
   H(+) + CMP + 3-sn-phosphatidyl-L-serine <-> a CDP-diacylglycerol + L-serine  (intracellular)
   Genes: HPSA_01905
   KEGG R01800

12. L-serine hydro-lyase [adding 1-C-(indol-3-yl)glycerol 3-phosphate; L-tryptophan and glyceraldehyde-3-phosphate-forming], EC 4.2.1.20
   H2O + D-glyceraldehyde 3-phosphate + L-tryptophan zwitterion <-> L-serine + (1S,2R)-1-C-(indol-3-yl)glycerol 3-phosphate(2-)  (intracellular)
   Genes: HPSA_06280 or HPSA_06285
   KEGG R02722

13. L-Serine:glyoxylate aminotransferase, EC 2.6.1.45
   L-serine + glyoxylate <-> glycine + 3-hydroxypyruvate  (intracellular)
   Genes: HPSA_00930
   KEGG R00588

14. S-aminomethyldihydrolipoylprotein:(6S)-tetrahydrofolate aminomethyltransferase (ammonia-forming), EC 2.1.2.10
   NH4(+) + dihydrolipoylprotein + (6R)-5,10-methylenetetrahydrofolate <-> (6S)-5,6,7,8-tetrahydrofolate + S(8)-aminomethyldihydrolipoylprotein  (intracellular)
   Genes: HPSA_00930
   KEGG R04125

15. O-phospho-L-homoserine phosphate-lyase (adding water;L-threonine-forming), EC 4.2.3.1, 4.2.99.2
   O-phosphonato-L-homoserine(2-) + H2O <-> L-threonine zwitterion + phosphate  (intracellular)
   Genes: HPSA_00510
   KEGG R01466